bin_002 (David-Lee86/min-com-choc): L-rhamnose degradation I
Organism: an organism or community that the file does not name
5 reactions and 4 genes.

1. RXN0-5306
   α-L-rhamnopyranose => β-L-rhamnopyranose  (cytosol)
   Genes: bin_002_contig14_234486_234770_-

2. L-Rhamnose ketol-isomerase (RHAMNISOM-RXN)
   β-L-rhamnopyranose => keto-L-rhamnulose  (cytosol)
   Genes: (bin_002_contig14_234087_234449_-) or (bin_002_contig14_233167_234054_-)

3. RXN-15356
   keto-L-rhamnulose => L-rhamnulofuranose  (cytosol)

4. ATP:L-rhamnulose 1-phosphotransferase (RHAMNULOKIN-RXN)
   L-rhamnulofuranose + ATP => H+ + L-rhamnulose 1-phosphate + ADP  (cytosol)
   Genes: (bin_002_contig14_234087_234449_-) or (bin_002_contig14_233167_234054_-)

5. L-Rhamnulose-1-phosphate lactaldehyde-lyase (RHAMNULPALDOL-RXN)
   L-rhamnulose 1-phosphate => (S)-lactaldehyde + glycerone phosphate  (cytosol)
   Genes: bin_002_contig14_232273_233124_-

Genes: bin_002_contig14_234087_234449_-, bin_002_contig14_233167_234054_-, bin_002_contig14_234486_234770_-, bin_002_contig14_232273_233124_-